One subsystem of KBase model GCF_000010305.1, a genome-scale metabolic model of Gemmatimonas aurantiaca T-27: 9 reactions and 7 genes.
The model file names no subsystems; reactions are grouped by the subsystem or pathway that their identifiers have in BiGG, VMH, KEGG or MetaCyc, so a group may be only a fragment of its pathway.

- 2 H+ [cytosol] + H2 [cytosol] + Ubiquinone-8 [cytosol] → 2 H+ [extracellular space] + Ubiquinol-8 [cytosol]. hydrogenase (ubiquinone-8: 2 protons) (EC 1.18.99.1), encoded by GAU_RS02110 and GAU_RS02105.
- FADH2 + Ubiquinone-8 → FAD + H+ + Ubiquinol-8 in the cytosol. succinate dehyrdogenase, encoded by GAU_RS08550 and GAU_RS08555.
- NADH + H+ + 2-Demethylmenaquinone 8 → NAD + 2-Demethylmenaquinol 8 in the cytosol. quinone reductase (EC 1.6.5.2, 1.6.5.3), encoded by GAU_RS02020.
- L-Lactate + Ubiquinone-8 → Pyruvate + Ubiquinol-8 in the cytosol. lactate oxidation (EC 1.1.2.3), encoded by GAU_RS01270.
- 2 H+ [cytosol] + H2 [cytosol] + 2-Demethylmenaquinone 8 [cytosol] → 2 H+ [extracellular space] + 2-Demethylmenaquinol 8 [cytosol]. Hydrogenase (Demethylmenaquinone-8: 2 protons) (EC 1.18.99.1), encoded by GAU_RS02110 and GAU_RS02105.
- NADH + H+ + Menaquinone 8 → NAD + Menaquinol 8 in the cytosol. NADH dehydrogenase (menaquinone-8 & 0 protons) (EC 1.6.5.3), encoded by GAU_RS02020.
- 0.5 O2 [cytosol] + 2 H+ [cytosol] + Menaquinol 8 [cytosol] → H2O [cytosol] + 2 H+ [extracellular space] + Menaquinone 8 [cytosol]. cytochrome oxidase bd (menaquinol-8: 2 protons), encoded by GAU_RS08560.
- L-Lactate + Menaquinone 8 → Pyruvate + Menaquinol 8 in the cytosol. L-Lactate dehydrogenase (menaquinone) (EC 1.1.2.3), encoded by GAU_RS01270.
- 2 H+ [cytosol] + H2 [cytosol] + Menaquinone 8 [cytosol] → 2 H+ [extracellular space] + Menaquinol 8 [cytosol]. Hydrogenase (menaquinone8: 2 protons) (EC 1.18.99.1), encoded by GAU_RS02110 and GAU_RS02105.

Genes: GAU_RS02110, GAU_RS02105, GAU_RS08550, GAU_RS08555, GAU_RS02020, GAU_RS01270, GAU_RS08560

Subsystem: Oxidative Phosphorylation